One subsystem of Oxford Tomato Core Model (nadinetoepfer/mmon-gcm), a genome-scale metabolic model of an organism or community that the file does not name: 4 reactions.

reaction | equation | compartment | EC | gene rule | PMID
NADH-DEHYDROG-A-RXN:NADH dehydrogenase (ubiquinone) | UBIQUINONE [mitochondrion innermembrane interacting with cristal space] + NADH [mitochondrion] + 5 H+ [mitochondrion] -> 4 H+ [mitochondrial intermembrane space] + UBIQUINOL [mitochondrion innermembrane interacting with cristal space] + NAD [mitochondrion] | several | 1.6.5.3 | - | -
NADH-DEHYDROG-A-RXN:NADH dehydrogenase (ubiquinone) | UBIQUINONE [mitochondrion innermembrane interacting with inter membrane space] + 5 H+ [mitochondrion] + NADH [mitochondrion] -> 4 H+ [cytoplasm] + NAD [mitochondrion] + UBIQUINOL [mitochondrion innermembrane interacting with inter membrane space] | several | 1.6.5.3 | - | -
NADPPHOSPHAT-RXN:NIL | 0.3 H+ + H2O + NADP -> 0.7 Pi + NAD + 0.3 aPi | cytoplasm | - | - | -
NADH-KINASE-RXN:NIL | 0.35 aATP + 0.65 ATP + NADH -> 0.85 H+ + NADPH + 0.5 aADP + 0.5 ADP | cytoplasm | 2.7.1.86 | - | -

Subsystem: NAD/NADH phosphorylation and dephosphorylation